Path2Models BMID000000142763: Galactose metabolism
Organism: Thermoplasmatales archaeon BRNA1
1 reaction and 1 gene.
The model assigns no subsystems; reactions are grouped by the KEGG pathway of their KEGG reaction, so a group may be only a fragment of its pathway. Arrows are two-way because the pipeline did not curate directions.

1. alpha-D-Glucose 1-phosphate 1,6-phosphomutase, EC 5.4.2.10, 5.4.2.2, 5.4.2.5, 5.4.2.6, 5.4.2.8
   alpha-D-glucose 6-phosphate(2-) <-> alpha-D-glucose 1-phosphate(2-)  (intracellular)
   Genes: TALC_00241